RA12 (SystemsBioinformatics/pub-data): beta-Alanine metabolism
Organism: Pseudomonas putida KT2440
11 reactions and 20 genes.

- NAD+ + CoA + 3-Oxopropanoate ⇌ NADH + CO2 + Acetyl-CoA + H+ in the system. 3-Oxopropanoate:NAD+ oxidoreductase (decarboxylating, CoA-acetylating) (EC 1.2.1.18, 1.2.1.27), encoded by PP_0597 or PP_4667. Included by getKEGGModelFromOrganism (without HMMs)
- NADP+ + CoA + 3-Oxopropanoate ⇌ NADPH + CO2 + Acetyl-CoA + H+ in the system. 3-Oxopropanoate:NADP+ oxidoreductase (decarboxylating, CoA-acetylating) (EC 1.2.1.18), encoded by PP_0597 or PP_4667. Included by getKEGGModelFromOrganism (without HMMs)
- H2O + NAD+ + 3-Aminopropanal → NADH + H+ + beta-Alanine in the system. 3-aminopropanal:NAD+ oxidoreductase (EC 1.2.1.3, 1.2.1.5, 1.2.1.19), encoded by PP_5258. Included by getKEGGModelFromOrganism (without HMMs)
- H2O + 3-Ureidopropionate ⇌ CO2 + Ammonia + beta-Alanine in the system. 3-ureidopropanoate amidohydrolase (EC 3.5.1.6), encoded by PP_0614 or PP_4034. Included by getKEGGModelFromOrganism (without HMMs)
- L-Alanine + 3-Oxopropanoate ⇌ Pyruvate + beta-Alanine in the system. L-Alanine:3-oxopropanoate aminotransferase (EC 2.6.1.18), encoded by PP_0596. Included by getKEGGModelFromOrganism (without HMMs)
- ATP + beta-Alanine + (R)-Pantoate ⇌ Diphosphate + AMP + Pantothenate in the system. (R)-Pantoate:beta-alanine ligase (AMP-forming) (EC 6.3.2.1), encoded by PP_4700. Included by getKEGGModelFromOrganism (without HMMs)
- FAD + Propanoyl-CoA ⇌ Propenoyl-CoA + FADH2 in the system. propanoyl-CoA:electron-transfer flavoprotein 2,3-oxidoreductase (EC 1.3.8.7), encoded by PP_2437 or PP_2793. Included by getKEGGModelFromOrganism (without HMMs)
- 3-Hydroxypropionyl-CoA ⇌ H2O + Propenoyl-CoA in the system. 3-Hydroxypropionyl-CoA hydro-lyase (EC 4.2.1.17, 4.2.1.116), encoded by PP_1845 or PP_2217 or PP_3284 or PP_4030 or PP_2136. Included by getKEGGModelFromOrganism (without HMMs)
- NAD+ + 5,6-Dihydrouracil ⇌ NADH + H+ + Uracil in the system. 5,6-dihydrouracil:NAD+ oxidoreductase (EC 1.3.1.1), encoded by PP_4037 or PP_4038. Included by getKEGGModelFromOrganism (without HMMs)
- H2O + 5,6-Dihydrouracil ⇌ 3-Ureidopropionate in the system. 5,6-Dihydrouracil amidohydrolase (EC 3.5.2.2), encoded by PP_4036. Included by getKEGGModelFromOrganism (without HMMs)
- H2O + NAD+ + 4-Aminobutyraldehyde ⇌ NADH + H+ + 4-Aminobutanoate in the system. 4-aminobutanal:NAD+ 1-oxidoreductase; (EC 1.2.1.3, 1.2.1.19, 1.2.1.-), encoded by PP_5258 or PP_1481 or PP_2801 or PP_5278. Included by getKEGGModelFromOrganism (without HMMs)